HOT1A3_carveme_annotations_gapfill_model_SEED_model (wosnat/HOT1A3-model): Nitrogen metabolism
Organism: an organism or community that the file does not name
4 reactions and 3 genes.
The model file names no subsystems; reactions are grouped by the subsystem or pathway that their identifiers have in BiGG, VMH, KEGG or MetaCyc, so a group may be only a fragment of its pathway.

reaction | equation | compartment | EC | gene rule | PMID
rxn00568_c0: ammonium-hydroxide:NADP+ oxidoreductase | 3 NADH + 5 H+ + Nitrite => 2 H2O + 3 NAD + NH3 | cytosol_0 | 1.6.6.-, 1.7.1.15, 1.7.1.4 | ACZ81_RS03110 or ACZ81_RS03115 | -
rxn00102_c0: carbonate hydro lyase carbon dioxide forming | H+ + H2CO3 <=> H2O + CO2 | cytosol_0 | 4.2.1.1 | ACZ81_RS05345 | -
rxn00569_c0: Nitrite reductase NADPH | 3 NADPH + 5 H+ + Nitrite => 2 H2O + 3 NADP + NH3 | cytosol_0 | 1.7.1.4 | ACZ81_RS03110 | -
rxn05064_c0: carbamate hydro-lyase | 2 H+ + Carbamate => CO2 + NH3 | cytosol_0 | 3.5.1.110, 4.2.1.104 | unknown gene | -

Genes: ACZ81_RS03110, ACZ81_RS03115, ACZ81_RS05345